Peptidoglycan Metabolism in Enterococcus faecium 504
Subsystem of Enterococcus faecium 504 (maitevs/proyecto_redes), a genome-scale metabolic model of Enterococcus faecium 504. It holds 4 reactions and 5 genes.
The model file names no subsystems; reactions are grouped by the subsystem or pathway that their identifiers have in BiGG, VMH, KEGG or MetaCyc, so a group may be only a fragment of its pathway.

- ATP-energy + Ammonium + Undecaprenyl-diphospho-N-acetylmuramoyl-(N-acetylglucosamine)-L-alanyl-D-glutamyl-L-lysyl-D-alanyl-D-alanine → ADP + H+ + phosphate + Undecaprenyl-diphospho-N-acetylmuramoyl-(N-acetylglucosamine)-L-alanyl-D-glutaminyl-L-lysyl-D-alanyl-D-alanine in the cytosol. Glutamine synthetase (uaaAgld) (EC 6.3.1.2), encoded by HMPREF1347_RS14850.
- Undecaprenyl phosphate + UDP-N-acetylmuramoyl-L-alanyl-gamma-D-glutamyl-L-lysyl-D-alanyl-D-alanine → Undecaprenyl-diphospho-N-acetylmuramoyl-L-alanyl-gamma-D-glutamyl-L-lysyl-D-alanyl-D-alanine + UMP in the cytosol. Phospho-N-acetylmuramoyl-pentapeptide-transferase (gamma-glutamate) (EC 2.7.8.13), encoded by WP_002324424.1 or HMPREF1347_RS12595.
- UDP-N-acetyl-alpha-D-glucosamine(2-) + Undecaprenyl-diphospho-N-acetylmuramoyl-L-alanyl-gamma-D-glutamyl-L-lysyl-D-alanyl-D-alanine → H+ + Undecaprenyl-diphospho-N-acetylmuramoyl-(N-acetylglucosamine)-L-alanyl-gamma-D-glutamyl-L-lysyl-D-alanyl-D-alanine + UDP in the cytosol. UDP-N-acetylglucosamine-N-acetylmuramyl-(pentapeptide)pyrophosphoryl-undecaprenol N-acetylglucosamine transferase (EC 2.4.1.227), encoded by WP_002324423.1 or HMPREF1347_RS12605.
- ATP-energy + Ammonium + Undecaprenyl-diphospho-N-acetylmuramoyl-(N-acetylglucosamine)-L-alanyl-gamma-D-glutamyl-L-lysyl-D-alanyl-D-alanine → ADP + H+ + phosphate + Undecaprenyl-diphospho-N-acetylmuramoyl-(N-acetylglucosamine)-L-alanyl-D-isoglutaminyl-L-lysyl-D-alanyl-D-alanine in the cytosol. Glutamine synthetase (uaaGgla) (EC 6.3.1.2, 6.3.5.-), encoded by HMPREF1347_RS14850.

Genes: HMPREF1347_RS14850, WP_002324424.1, HMPREF1347_RS12595, WP_002324423.1, HMPREF1347_RS12605